One subsystem of AGORA2 Ruminococcaceae nov ERR1022448, a genome-scale metabolic model of Ruminococcaceae nov ERR1022448, version 2.01: 7 reactions and 10 genes.

- 5-amino-1-(5-phospho-D-ribosyl)imidazole + H2O → 4-Amino-5-hydroxymethyl-2-methylpyrimidine + glycolaldehyde + 0.5 O2 + phosphate in the cytosol. 4-amino-5-hydroxymethyl-2-methylpyrimidine synthetase, encoded by ERR1022448.contigs.RAST.CDS.1161. MetaNetX MNXR80464.
- 4-Amino-5-hydroxymethyl-2-methylpyrimidine + ATP → 4-Amino-2-methyl-5-phosphomethylpyrimidine + ADP + H+ in the cytosol. hydroxymethylpyrimidine kinase (ATP) (EC 2.7.1.49), encoded by ERR1022448.contigs.RAST.CDS.1160. MetaNetX MNXR2985.
- 4-Amino-2-methyl-5-phosphomethylpyrimidine + ATP → 2-Methyl-4-amino-5-hydroxymethylpyrimidine diphosphate + ADP in the cytosol. phosphomethylpyrimidine kinase (EC 2.7.4.7), encoded by ERR1022448.contigs.RAST.CDS.1160. MetaNetX MNXR69768.
- 2-Methyl-4-amino-5-hydroxymethylpyrimidine diphosphate + 4-Methyl-5-(2-phosphoethyl)-thiazole + H+ → Diphosphate + Thiamin monophosphate in the cytosol. thiamine-phosphate diphosphorylase (EC 2.5.1.3), encoded by ERR1022448.contigs.RAST.CDS.1159. MetaNetX MNXR55960.
- 5-amino-1-(5-phospho-D-ribosyl)imidazole + H2O + NAD+ → 4-Amino-2-methyl-5-phosphomethylpyrimidine + 2 Formate + 3 H+ + NADH in the cytosol. 4-amino-2-methyl-5-phosphomethylpyrimidine synthetase, no gene assigned. MetaNetX MNXR68362.
- ATP + L-cysteine + 1-deoxy-D-xylulose 5-phosphate + L-tyrosine → 4-Hydroxy-benzyl alcohol + 4-Methyl-5-(2-phosphoethyl)-thiazole + L-alanine + AMP + CO2 + H2O + H+ + Diphosphate in the cytosol. thiazole phosphate synthesis, encoded by ERR1022448.contigs.RAST.CDS.1379 and unknown gene and (ERR1022448.contigs.RAST.CDS.507 or ERR1022448.contigs.RAST.CDS.2334 or ERR1022448.contigs.RAST.CDS.2202) and ERR1022448.contigs.RAST.CDS.1377 and ERR1022448.contigs.RAST.CDS.1378 and unknown gene. MetaNetX MNXR69971.
- ATP + Thiamin → AMP + H+ + Thiamine diphosphate in the cytosol. Thiamin Pyrophosphokinase (Ec 2.7.6.2), encoded by ERR1022448.contigs.RAST.CDS.2087. KEGG R00619; MetaNetX MNXR104886.

Subsystem: Thiamine metabolism